One subsystem of Model Exported from COBRA Toolbox (emilpaulitz/PCM), a genome-scale metabolic model of an organism or community that the file does not name: 3 reactions.

- 2 H+, proton + D-Ribose 5-phosphate + Uracil + 0.448082 prot_standard => H2O, water + Pseudouridine 5'-phosphate in the chloroplast. uracil hydro-lyase (adding D-ribose 5-phosphate;pseudouridine-5'-phosphate-forming) (EC 4.2.1.70), no gene assigned. Evidence and GPR from Uniprot or BRENDA
- H2O, water + Pseudouridine 5'-phosphate + 0.448082 prot_standard => 2 H+, proton + D-Ribose 5-phosphate + Uracil in the chloroplast. uracil hydro-lyase (adding D-ribose 5-phosphate;pseudouridine-5'-phosphate-forming) (reversible) (EC 4.2.1.70), no gene assigned. Evidence and GPR from Uniprot or BRENDA
- Adenosine 5-triphosphate + H+, proton + Pseudouridine + 0.448082 prot_standard => Adenosine 5-diphosphate + Pseudouridine 5'-phosphate in the chloroplast. ATP:pseudouridine 5'-phosphotransferase (EC 2.7.1.83), no gene assigned. Evidence and GPR from Uniprot or BRENDA

Subsystem: MetaCyc:pseudouridine degradation